Glycerolipid metabolism - Pandoraea pnomenusa 3kgm
KEGG pathway ppk00561
Organism: Pandoraea pnomenusa 3kgm (Prokaryotes > Bacteria > Betaproteobacteria > Pandoraea)
The steps and any description are KEGG's general ones. This genome's genes are matched to them by orthology.
Class: Metabolism > Lipid metabolism

Reactions
- 1-Acyl-sn-glycerol 3-phosphate => Phosphatidate. Phosphatidate + CoA <=> 1-Acyl-sn-glycerol 3-phosphate + Acyl-CoA (R02241, EC 2.3.1.51). Catalysed by 1-acyl-sn-glycerol-3-phosphate acyltransferase: U875_02460, U875_02765.
- Glycerol => sn-Glycerol 3-phosphate. ATP + Glycerol <=> ADP + sn-Glycerol 3-phosphate (R00847, EC 2.7.1.30). Catalysed by glycerol kinase: glpK (U875_08375).
- Acyl phosphate + sn-Glycerol 3-phosphate => 1-Acyl-sn-glycerol 3-phosphate. Acyl phosphate + sn-Glycerol 3-phosphate <=> 1-Acyl-sn-glycerol 3-phosphate + Orthophosphate (R12241, EC 2.3.1.275). Catalysed by acyl phosphate:glycerol-3-phosphate acyltransferase: U875_04140.
- 1,2-Diacyl-sn-glycerol => 1,2-Diacyl-3-alpha-D-glucosyl-sn-glycerol. UDP-glucose + 1,2-Diacyl-sn-glycerol <=> UDP + 1,2-Diacyl-3-alpha-D-glucosyl-sn-glycerol (R10850, EC 2.4.1.337). Catalysed by 1,2-diacylglycerol 3-alpha-glucosyltransferase/glucuronosyltransferase: U875_08945.
- D-Glyceraldehyde <=> D-Glycerate. D-Glyceraldehyde + NAD+ + H2O <=> D-Glycerate + NADH + H+ (R01752, EC 1.2.1.3). Catalysed by aldehyde dehydrogenase (NAD+): U875_06845, U875_12615, U875_17435.
- D-Glycerate => 2-Phospho-D-glycerate. D-Glycerate + ATP <=> 2-Phospho-D-glycerate + ADP (R08572, EC 2.7.1.165). Catalysed by glycerate 2-kinase: U875_08355.
